Glutathione metabolism in Moritella viscosa
Subsystem of KBase model GCF_000953735.1, a genome-scale metabolic model of Moritella viscosa. It holds 6 reactions and 13 genes.
The model file names no subsystems; reactions are grouped by the subsystem or pathway that their identifiers have in BiGG, VMH, KEGG or MetaCyc, so a group may be only a fragment of its pathway.

reaction | equation | compartment | EC | gene rule | PMID
rxn00351_c0: gamma-L-Glutamyl-L-cysteine:glycine ligase (ADP-forming) | ATP + Glycine + gamma-Glutamylcysteine → ADP + Phosphate + GSH + H+ | cytosol | 6.3.2.3 | MVIS_RS18560 and MVIS_RS10630 | -
rxn00205_c0: Glutathione:hydrogen-peroxide oxidoreductase | H2O2 + 2 GSH → 2 H2O + Oxidized glutathione | cytosol | 1.11.1.9 | MVIS_RS08380 | -
rxn00086_c0: glutathione:NADP+ oxidoreductase | NADP + 2 GSH ⇌ NADPH + H+ + Oxidized glutathione | cytosol | 1.6.4.2, 1.8.1.7 | MVIS_RS01345 | -
rxn00350_c0: glutathione gamma-glutamylaminopeptidase | H2O + GSH ⇌ L-Glutamate + Cys-Gly | cytosol | 2.3.2.2, 3.4.19.13 | MVIS_RS16070 | -
rxn00646_c0: L-Glutamate:L-cysteine gamma-ligase (ADP-forming) | ATP + L-Glutamate + L-Cysteine → ADP + Phosphate + H+ + gamma-Glutamylcysteine | cytosol | 6.3.2.2 | MVIS_RS02705 and MVIS_RS05430 | -
rxn00650_c0: L-cysteinylglycine dipeptidase | H2O + Cys-Gly ⇌ Glycine + L-Cysteine | cytosol | 3.4.11.1, 3.4.11.2, 3.4.11.23 | (MVIS_RS07535 and MVIS_RS19820) or MVIS_RS20785 or MVIS_RS11100 or MVIS_RS03130 or MVIS_RS03780 | -

Genes: MVIS_RS18560, MVIS_RS10630, MVIS_RS02705, MVIS_RS05430, MVIS_RS07535, MVIS_RS19820, MVIS_RS20785, MVIS_RS11100, MVIS_RS03130, MVIS_RS03780, MVIS_RS08380, MVIS_RS16070, MVIS_RS01345